The Consensus Genome-Scale Metabolic Model of Yeast (hongzhonglu/digital_cell_course): Transport [vm, ce]
Organism: Saccharomyces cerevisiae S288C
8 reactions.

1. 1-phosphatidyl-1D-myo-inositol 3,5-bisphosphate (1-16:0, 2-16:1) transport, vacuolar membrane-cell envelope (r_3949)
   1-phosphatidyl-1D-myo-inositol 3,5-bisphosphate (1-16:0, 2-16:1) [vacuolar membrane] <-> 1-phosphatidyl-1D-myo-inositol 3,5-bisphosphate (1-16:0, 2-16:1) [cell envelope]

2. 1-phosphatidyl-1D-myo-inositol 3,5-bisphosphate (1-16:1, 2-16:1) transport, vacuolar membrane-cell envelope (r_3950)
   1-phosphatidyl-1D-myo-inositol 3,5-bisphosphate (1-16:1, 2-16:1) [vacuolar membrane] <-> 1-phosphatidyl-1D-myo-inositol 3,5-bisphosphate (1-16:1, 2-16:1) [cell envelope]

3. 1-phosphatidyl-1D-myo-inositol 3,5-bisphosphate (1-18:0, 2-16:1) transport, vacuolar membrane-cell envelope (r_3951)
   1-phosphatidyl-1D-myo-inositol 3,5-bisphosphate (1-18:0, 2-16:1) [vacuolar membrane] <-> 1-phosphatidyl-1D-myo-inositol 3,5-bisphosphate (1-18:0, 2-16:1) [cell envelope]

4. 1-phosphatidyl-1D-myo-inositol 3,5-bisphosphate (1-18:1, 2-16:1) transport, vacuolar membrane-cell envelope (r_3952)
   1-phosphatidyl-1D-myo-inositol 3,5-bisphosphate (1-18:1, 2-16:1) [vacuolar membrane] <-> 1-phosphatidyl-1D-myo-inositol 3,5-bisphosphate (1-18:1, 2-16:1) [cell envelope]

5. 1-phosphatidyl-1D-myo-inositol 3,5-bisphosphate (1-16:0, 2-18:1) transport, vacuolar membrane-cell envelope (r_3953)
   1-phosphatidyl-1D-myo-inositol 3,5-bisphosphate (1-16:0, 2-18:1) [vacuolar membrane] <-> 1-phosphatidyl-1D-myo-inositol 3,5-bisphosphate (1-16:0, 2-18:1) [cell envelope]

6. 1-phosphatidyl-1D-myo-inositol 3,5-bisphosphate (1-16:1, 2-18:1) transport, vacuolar membrane-cell envelope (r_3954)
   1-phosphatidyl-1D-myo-inositol 3,5-bisphosphate (1-16:1, 2-18:1) [vacuolar membrane] <-> 1-phosphatidyl-1D-myo-inositol 3,5-bisphosphate (1-16:1, 2-18:1) [cell envelope]

7. 1-phosphatidyl-1D-myo-inositol 3,5-bisphosphate (1-18:0, 2-18:1) transport, vacuolar membrane-cell envelope (r_3955)
   1-phosphatidyl-1D-myo-inositol 3,5-bisphosphate (1-18:0, 2-18:1) [vacuolar membrane] <-> 1-phosphatidyl-1D-myo-inositol 3,5-bisphosphate (1-18:0, 2-18:1) [cell envelope]

8. 1-phosphatidyl-1D-myo-inositol 3,5-bisphosphate (1-18:1, 2-18:1) transport, vacuolar membrane-cell envelope (r_3956)
   1-phosphatidyl-1D-myo-inositol 3,5-bisphosphate (1-18:1, 2-18:1) [vacuolar membrane] <-> 1-phosphatidyl-1D-myo-inositol 3,5-bisphosphate (1-18:1, 2-18:1) [cell envelope]